AGORA2 Enterococcus faecalis TX0645: Glyoxylate and dicarboxylate metabolism
Organism: Enterococcus faecalis TX0645
6 reactions and 6 genes.

1. 2-Hydroxy-3-oxoadipate glyoxylate-lyase (carboxylating) (2H3OGL)
   2-Hydroxy-3-oxoadipate + Carbon dioxide <-> 2-Oxoglutarate + glyoxylate + proton  (cytosol)
   Genes: HMPREF9513_RS15615

2. 3-Ethylmalate glyoxylate-lyase (CoA-butanoylating) (EMGL)
   3-Ethylmalate + Coenzyme A + proton <-> Butanoyl-CoA + glyoxylate + Water  (cytosol)
   Genes: WP_002388872.1

3. Glyoxylate Oxidase (GLXO1)
   glyoxylate + Water + Nicotinamide adenine dinucleotide -> 2 proton + Nicotinamide adenine dinucleotide - reduced + oxalate(2-)  (cytosol)
   Genes: WP_002379908.1
   MetaNetX MNXR100304

4. Phosphoglycolate Phosphatase (PGLYCP), EC 3.1.3.18
   2-phosphonatoglycolate(3-) + Water -> glycolate + hydrogenphosphate  (cytosol)
   Genes: HMPREF9513_RS04760
   MetaNetX MNXR4193

5. tartronate semialdehyde reductase irreversible (TRSAR)
   2-Hydroxy-3-oxopropanoate + proton + Nicotinamide adenine dinucleotide - reduced -> D-glycerate + Nicotinamide adenine dinucleotide  (cytosol)
   Genes: (HMPREF9513_RS07230 or WP_002356274.1) or (HMPREF9513_RS07230 or WP_002356274.1)

6. tartronate semialdehyde reductase, NADP (TRSARry), EC 1.1.1.60
   2-Hydroxy-3-oxopropanoate + proton + Nicotinamide adenine dinucleotide phosphate - reduced <-> D-glycerate + Nicotinamide adenine dinucleotide phosphate  (cytosol)
   Genes: (HMPREF9513_RS07230 or WP_002356274.1) or (WP_002356274.1 or HMPREF9513_RS07230)
   MetaNetX MNXR6034